beta-Lactam resistance - Acinetobacter baumannii LAC-4
KEGG pathway abal01501
Organism: Acinetobacter baumannii LAC-4 (Prokaryotes > Bacteria > other Gammaproteobacteria > Acinetobacter)
The steps and any description are KEGG's general ones. This genome's genes are matched to them by orthology.
Class: Human Diseases > Drug resistance: antimicrobial

Interactions and regulation (reference wiring, genes placed by orthology)
* ABLAC_15870 [adeN] represses expression of ABLAC_07530 [acrA], ABLAC_07520 [acrB]/ABLAC_08370 [acrB] and ABLAC_07510 [oprM].
* ABLAC_10940 [blaADC] inhibits beta-Lactam antibiotics.
* beta-Lactam antibiotics inhibits ABLAC_03040 [mrcA], ABLAC_17910 [mrdA], ABLAC_02980 [ftsI] and the complex of ABLAC_07520 [acrB]/ABLAC_08370 [acrB]/ABLAC_26440 [adeB] + ABLAC_07530 [acrA] + ABLAC_35250 [tolC]/ABLAC_07510 [oprM]/ABLAC_26430 [adeC].
* beta-Lactam antibiotics indirectly activates ABLAC_10520 [ampG]/ABLAC_07300 [ampG].
* ABLAC_10520 [ampG]/ABLAC_07300 [ampG] indirectly activates ABLAC_32900 [nagZ].
* ABLAC_23600 [blaOXA-51]/ABLAC_13990 [blaOXA-134] inhibits beta-Lactam antibiotics.

Genes
* ABLAC_10520: transporter, major facilitator family protein [K08218]
* ABLAC_07300: transporter, major facilitator family protein [K08218]
* ABLAC_32900: glycosyl hydrolase family 3, N-terminal domain protein [K01207; EC 3.2.1.52]
* ABLAC_15870: transcriptional regulator [K18137]
* ABLAC_07530: membrane fusion protein (AdeA-like) [K03585]
* ABLAC_07520: Cation/multidrug efflux pump [K18138]
* ABLAC_08370: RND transporter, HAE1 family [K18138]
* ABLAC_07510: outer membrane protein AdeC-like [K18139]
* ABLAC_26440: hypothetical protein [K18146]
* ABLAC_26430: putative outer membrane efflux protein OprM [K18147]
* ABLAC_35250: Outer membrane protein [K12340]
* ABLAC_03040: penicillin-binding protein, 1A family [K05366; EC 2.4.99.28, 3.4.16.4]
* ABLAC_17910: penicillin-binding protein 2 [K05515; EC 3.4.16.4]
* ABLAC_02980: penicillin-binding protein, transpeptidase domain protein [K03587; EC 3.4.16.4]
* ABLAC_10940: AmpC,class-C beta-lactamase family [K20319; EC 3.5.2.6]
* ABLAC_23600: beta-lactamase OXA-68, class D [K18794; EC 3.5.2.6]
* ABLAC_13990: beta-lactamase OXA-236, class D [K19319; EC 3.5.2.6]

Modules complete in this genome
* Carbapenem resistance (M00851)
